Alanine and Aspartate Metabolism in Danio rerio
Subsystem of No description (dengxiao01/model_contorl), a genome-scale metabolic model of Danio rerio. It holds 3 reactions and 3 genes.
The model file names no subsystems; reactions are grouped by the subsystem or pathway that their identifiers have in BiGG, VMH, KEGG or MetaCyc, so a group may be only a fragment of its pathway.

- L-asparagine + H2O ⇌ L-aspartate + NH4(+) in the generic compartment 1. mnxr192440 (EC 3.4.19.5, 3.5.1.1, 3.5.1.26, 3.5.1.38, 3.5.5.4), encoded by asrgl1;zgc:103568. Rhea 21016, 21017; KEGG R00485; MetaNetX MNXR192440.
- acetyl-CoA + L-aspartate ⇌ H(+) + N-acetyl-L-aspartate + CoA in the generic compartment 1. mnxr189094 (EC 2.3.1.17), encoded by nat8l;zgc:162648. Rhea 14165, 14166; KEGG R00487; MetaNetX MNXR189094.
- L-alanine + 2-oxoglutarate ⇌ pyruvate + L-glutamate in the generic compartment 1. mnxr95698 (EC 2.6.1.1, 2.6.1.2, 2.6.1.5), encoded by gpt2l;gpt2;im:6791811;si:ch211-261f3.4. Rhea 19453, 19454; KEGG R00258; MetaNetX MNXR95698.

Genes: nat8l;zgc:162648, asrgl1;zgc:103568, gpt2l;gpt2;im:6791811;si:ch211-261f3.4